AGORA2 Escherichia coli KTE188: O-glycan degradation
Organism: Escherichia coli KTE188
5 reactions and 3 genes.

reaction | equation | compartment | EC | gene rule | PMID
GD1b synthase | CMP-N-acetyl-beta-neuraminate(2-) + ganglioside GM1 ⇌ CMP + GD1b + H+ | cytosol | - | A13M_RS20105 or WP_000347211.1 | -
GD2 synthase | N-Acetyl-D-galactosaminyl-1,4-beta-N-acetylneuraminyl-2,3-alpha-D- galactosyl-1,4-beta-D-glucosylceramide + CMP-N-acetyl-beta-neuraminate(2-) ⇌ CMP + GD2 + H+ | cytosol | - | A13M_RS20105 or WP_000347211.1 | -
GQ1 synthase | CMP-N-acetyl-beta-neuraminate(2-) + GT1a ⇌ CMP + GQ1 + H+ | cytosol | - | A13M_RS20105 or WP_000347211.1 | -
GT1b synthase | CMP-N-acetyl-beta-neuraminate(2-) + N-acetylneuraminosyl-D-galactosyl-N-acetyl-D-galactosaminyl-(N-acetylneuraminosyl)-D-galactosyl-D-glucosylceramide dianion ⇌ CMP + GT1b + H+ | cytosol | - | A13M_RS20105 or WP_000347211.1 | -
Sialidase, Cytosol (Neu2) | GT1b + H2O → N-acetylneuraminate + GD1b | cytosol | - | WP_000871498.1 | -